EMBL GEMs Brevibacterium casei S18, a genome-scale metabolic model of Brevibacterium casei S18: subsystems with one or two reactions
The model file names no subsystems; reactions are grouped by the subsystem or pathway that their identifiers have in BiGG, VMH, KEGG or MetaCyc, so a group may be only a fragment of its pathway.

1. HPA permease
   H+ [periplasm] + 3 Hydroxyphenylacetic acid [periplasm] -> H+ [cytosol] + 3 Hydroxyphenylacetic acid [cytosol]
   Genes: I6G93_RS10480 [WP_009381048_1]
2. HPA monooxygenase, EC 1.14.14.9
   H+ + NADH + O2 + 3 Hydroxyphenylacetic acid -> H2O + NAD+ + 3-4-Dihydroxyphenylacetate  (cytosol)
   Genes: WP_009376197.1 and WP_009376203.1
Subsystem: Aromatic Acid Breakdown

1. 3-oxoadipyl-CoA thiolase, EC 2.3.1.174
   CoA + 3-Oxoadipyl-CoA -> Acetyl-CoA + Succinyl-CoA  (cytosol)
   Genes: WP_009380191.1
Subsystem: Benzoate degradation

1. 4-Aminobutyraldehyde:NAD+ oxidoreductase, EC 1.2.1.3
   4-Aminobutanal + H2O + NADP+ -> 4-Aminobutanoate + 2 H+ + NADPH  (cytosol)
   Genes: WP_009379134.1
Subsystem: Urea cycle and metabolism of amino groups

1. Phosphoacetylglucosamine mutase, EC 5.4.2.3
   N-Acetyl-D-glucosamine 6-phosphate <-> N-Acetyl-D-glucosamine 1-phosphate  (cytosol)
   Genes: glmM [WP_009376126_1]
Subsystem: Aminosugars metabolism

1. Acetyl-CoA synthase (propionate), EC 6.2.1.17
   ATP + CoA + Propionate (n-C3:0) -> AMP + Propanoyl-CoA + Diphosphate  (cytosol)
   Genes: WP_009376862.1 or WP_009378695.1 or WP_009380817.1 or WP_040341663.1
2. (S)-Methylmalonate semialdehyde:NAD+ oxidoreductase (CoA-propanoylating), EC 1.2.1.27
   CoA + NAD+ + (S)-Methylmalonate semialdehyde -> CO2 + NADH + Propanoyl-CoA  (cytosol)
   Genes: WP_009381075.1
Subsystem: Propanoate metabolism

1. 4 amino 5 hydroxymethyl 2 methylpyrimidine synthetase
   5-amino-1-(5-phospho-D-ribosyl)imidazole + 2 H+ -> 4-Amino-5-hydroxymethyl-2-methylpyrimidine + Glycolaldehyde + Phosphate  (cytosol)
   Genes: WP_009377357.1
2. Thiaminase, EC 3.5.99.2
   H2O + Thiamin -> 4-Amino-5-hydroxymethyl-2-methylpyrimidine + 4-Methyl-5-(2-hydroxyethyl)-thiazole + H+  (cytosol)
   Genes: WP_009376196.1
Subsystem: Thiamine metabolism

1. 4 amino 5 hydroxymethyl 2 methylpyrimidine synthetase
   5-amino-1-(5-phospho-D-ribosyl)imidazole + H2O -> 4-Amino-5-hydroxymethyl-2-methylpyrimidine + Glycolaldehyde + 0.5 O2 + Phosphate  (cytosol)
   Genes: WP_009377357.1
2. Biotin synthase, EC 2.8.1.6
   Dethiobiotin + 2 Sulfur -> Biotin + H+ + Hydrogen sulfide  (cytosol)
   Genes: WP_009375492.1
Subsystem: Coenzymes and prosthetic groups

1. Phosphoribosylaminoimidazole carboxylase, EC 4.1.1.21
   5-amino-1-(5-phospho-D-ribosyl)imidazole + CO2 <-> 5-amino-1-(5-phospho-D-ribosyl)imidazole-4-carboxylate + H+  (cytosol)
   Genes: (WP_009374814.1 and WP_009374815.1) or (WP_009374814.1 and WP_009374833.1)
Subsystem: IMP Biosynthesis

1. Allantoin transport in via proton symport
   Allantoin [extracellular space] + H+ [extracellular space] <-> Allantoin [cytosol] + H+ [cytosol]
   Genes: WP_009374797.1
2. Nucleoside diphosphate kinase  ATPIDP, EC 2.7.4.6
   ATP + IDP -> ADP + ITP  (cytosol)
   Genes: WP_009375417.1
Subsystem: Purine metabolism

1. S-adenosylmethione:2-demthylmenaquinone methyltransferase (menaquinone 8)
   2-Demethylmenaquinone 8 + S-Adenosyl-L-methionine + H+ -> S-Adenosyl-L-homocysteine + Menaquinol 8  (cytosol)
   Genes: I6G93_RS17435 [WP_009379052_1]
Subsystem: Ubiquinone Biosynthesis

1. L-arginine transport via ABC system, EC 3.6.3.21
   ATP [cytosol] + H2O [cytosol] + L-Arginine [extracellular space] -> ADP [cytosol] + L-Arginine [cytosol] + H+ [cytosol] + Phosphate [cytosol]
   Genes: WP_009375563.1 and WP_009377696.1 and I6G93_RS06940 [WP_009378249_1]
Subsystem: ATP-driven transport

1. Betaine-aldehyde dehydrogenase, EC 1.2.1.8
   Betaine aldehyde + H2O + NAD+ -> Glycine betaine + 2 H+ + NADH  (cytosol)
   Genes: I6G93_RS09680 [WP_009376449_1] or WP_009377612.1 or WP_009380034.1 or WP_009380158.1
2. Glycine-cleavage complex, EC 1.4.4.2
   Glycine + H+ + Lipoylprotein -> CO2 + S Aminomethyldihydrolipoylprotein  (cytosol)
   Genes: WP_009377409.1
Subsystem: Glycine, serine and threonine metabolism

1. Betaine-aldehyde dehydrogenase, EC 1.2.1.8
   Betaine aldehyde + H2O + NADP+ -> Glycine betaine + 2 H+ + NADPH  (cytosol)
   Genes: I6G93_RS09680 [WP_009376449_1] or WP_009377612.1 or WP_009380158.1
Subsystem: Alternate Carbon and Nitrogen source, Amines and Polyamines Metabolism

1. Catechol 2 3 dioxygenase, EC 1.13.11.2
   O2 + Catechol -> 2-Hydroxymuconate semialdehyde  (cytosol)
   Genes: hpaD [WP_009377961_1]
2. 2 hydroxymuconic semi aldehyde, EC 3.7.1.9
   H2O + 2-Hydroxymuconate semialdehyde -> Formate + 2 H+ + 2-Oxopent-4-enoate  (cytosol)
   Genes: WP_009380674.1
Subsystem: Aromatic Compounds Degradation, Toluene Pathway

1. Choline dehydrogenase, EC 1.1.1.1
   Choline + NAD+ -> Betaine aldehyde + H+ + NADH  (cytosol)
   Genes: WP_009374721.1 or WP_009377691.1 or WP_051995582.1
Subsystem: Other Amino Acid Metabolism

1. Dihydroneopterin aldolase
   Dihydroneopterin -> Glycolaldehyde + 2 Amino 4 hydroxy 6 hydroxymethyl 7 8 dihydropteridine  (cytosol)
2. PABB, EC 2.6.1.85
   Chorismate + Ammonium -> 4-amino-4-deoxychorismate + H2O  (cytosol)
   Genes: WP_009378570.1
Subsystem: Folate biosynthesis

1. DHORD3, EC 1.3.3.1
   (S)-Dihydroorotate + Menaquinone 6 <-> Orotate + Menaquinol 6  (cytosol)
   Genes: WP_009375701.1
Subsystem: UTP/CTP de novo Synthesis

1. GTP cyclohydrolase II
   GTP + 3 H2O -> Formate + 2 H+ + Diphosphate + 2 5 Diamino 6 hydroxy 4 5 phosphoribosylamino pyrimidine  (cytosol)
   Genes: WP_009378883.1
2. Diaminohydroxyphosphoribosylaminopyrimidine deaminase
   H+ + H2O + 2 5 Diamino 6 hydroxy 4 5 phosphoribosylamino pyrimidine -> 5-Amino-6-(5'-phosphoribosylamino)uracil + Ammonium  (cytosol)
   Genes: WP_009378893.1
Subsystem: Riboflavin metabolism

1. 3-hydroxyacyl-CoA dehydratase (3-hydroxyisobutyryl-CoA) (mitochondria), EC 4.2.1.17
   H2O + 2-Methylprop-2-enoyl-CoA -> (S)-3-Hydroxyisobutyryl-CoA  (cytosol)
Subsystem: Valine, leucine and isoleucine degradation

1. D Fructose 1 phosphate D glyceraldehyde 3 phosphate lyase, EC 4.1.2.13
   D-Fructose 1-phosphate <-> Dihydroxyacetone phosphate + D-Glyceraldehyde  (cytosol)
   Genes: WP_009376533.1
2. D sorbitol dehydrogenase  D fructose producing, EC 1.1.1.15
   NAD+ + D-Sorbitol -> D-Fructose + H+ + NADH  (cytosol)
   Genes: WP_009378200.1
Subsystem: Fructose and mannose metabolism

1. Beta-fructofuranosidase
   H2O + Alpha,alpha'-Trehalose 6-phosphate -> D-Fructose + D-Glucose 6-phosphate  (cytosol)
2. Alpha glucosidase, EC 3.2.1.20
   H2O + Maltose -> 2 D-Glucose  (cytosol)
   Genes: WP_009380465.1
Subsystem: Starch and sucrose metabolism

1. Glycine cleavage complex, EC 2.1.2.10
   5,6,7,8-Tetrahydrofolate + S Aminomethyldihydrolipoylprotein -> 5,10-Methylenetetrahydrofolate + Ammonium + Dihydrolipolprotein  (cytosol)
   Genes: WP_009377407.1 or (WP_009377407.1 and gcvH [WP_009379975_1])
Subsystem: One carbon pool by folate

1. Beta-glucuronidase (tryptophanyl)
   H2O + Tryptophanyl-beta-D-glucuronide -> D-Glucuronate + H+ + L-Tryptophan  (cytosol)
2. Glucuronosyltransferase (tryptophanyl)
   L-Tryptophan + UDP-D-glucuronate <-> UDP + Tryptophanyl-beta-D-glucuronide  (cytosol)
Subsystem: Galactose metabolism

1. D-glucarate transport via proton symport, reversible
   D-Glucarate [extracellular space] + H+ [extracellular space] <-> D-Glucarate [cytosol] + H+ [cytosol]
Subsystem: Putative Transporters

1. Glyoxalate carboligase, EC 4.1.1.47
   2 Glyoxylate + H+ -> 2-Hydroxy-3-oxopropanoate + CO2  (cytosol)
   Genes: WP_009377999.1
2. Glycerate kinase, EC 2.7.1.31
   ATP + (R)-Glycerate -> 3-Phospho-D-glycerate + ADP + H+  (cytosol)
   Genes: WP_040341673.1
Subsystem: Glyoxylate Metabolism

1. Glycolate oxidase, EC 1.1.3.15
   Glycolate + O2 -> Glyoxylate + Hydrogen peroxide  (cytosol)
   Genes: WP_009377455.1 or WP_009379842.1
2. Glyoxylate oxidase
   Glyoxylate + H2O + NAD+ -> 2 H+ + NADH + Oxalate  (cytosol)
   Genes: WP_009379134.1 or WP_009380158.1
Subsystem: Glyoxylate and dicarboxylate metabolism

1. HCO3 equilibration reaction, EC 4.2.1.1
   CO2 + H2O <-> H+ + Bicarbonate  (cytosol)
   Genes: WP_009374893.1 (can also be spontaneous)
Subsystem: Butanoate metabolism

1. Inositol 2-dehydrogenase, EC 1.1.1.18
   Myo-Inositol + NAD+ -> H+ + NADH + 2-Inosose  (cytosol)
   Genes: WP_009378879.1 or WP_009381065.1
2. 3-oxoacid CoA-transferase (Succinyl-CoA: acetoacetate), EC 2.8.3.5
   Acetoacetate + Succinyl-CoA -> Acetoacetyl-CoA + Succinate  (cytosol)
   Genes: I6G93_RS01525 [WP_009374820_1] or (I6G93_RS01525 [WP_009374820_1] and I6G93_RS01530 [WP_040340918_1])
Subsystem: Central Metabolism

1. B-ketoacyl synthetase (palmitate, n-C16:0), EC 2.3.1.85
   Acetyl-CoA + 20 H+ + 7 Malonyl-CoA + 14 NADPH -> 7 CO2 + 8 CoA + 6 H2O + Hexadecanoate (n-C16:0) + 14 NADP+  (cytosol)
   Genes: WP_009378705.1 and fabF [WP_040340998_1]
Subsystem: Fatty acid elongation

1. Potassium transport out via proton antiport
   Potassium [cytosol] + H+ [extracellular space] -> H+ [cytosol] + Potassium [extracellular space]
   Genes: WP_009376554.1 or WP_009376556.1 or WP_009376558.1
Subsystem: Channel-type facilitator

1. LDH D1
   D-Lactate + Menaquinone 6 -> Pyruvate + Menaquinol 6  (cytosol)
   Genes: WP_009377455.1
Subsystem: Respiratory chain

1. Myo Inositol 1 phosphate synthase, EC 5.5.1.4
   D-Glucose 6-phosphate -> 1D-myo-Inositol 1-phosphate  (cytosol)
   Genes: I6G93_RS00930 [WP_009374563_1] or WP_009381005.1
Subsystem: Inositol phosphate metabolism

1. Methylmalonate-semialdehyde dehydrogenase (propanol), EC 1.2.1.87
   CoA + NAD+ + Propanal <-> H+ + NADH + Propanoyl-CoA  (cytosol)
   Genes: WP_009381075.1
Subsystem: 1 2 Propanediol Catabolism

1. Methylmalonate-semialdehyde dehydrogenase (malonic semialdehyde), EC 1.2.1.27
   CoA + Malonate semialdehyde + NAD+ -> Acetyl-CoA + CO2 + NADH  (cytosol)
   Genes: WP_009381075.1
Subsystem: Inositol Metabolism

1. NADH dehydrogenase  Menaquinone 7  no proton
   H+ + NADH + Menaquinone 7 -> NAD+ + Menaquinol 7  (cytosol)
   Genes: I6G93_RS00830 [WP_009374431_1]
2. Nitrate reductase
   2 H+ [cytosol] + Nitrate [cytosol] + Menaquinol 7 [cytosol] -> H2O [cytosol] + Nitrite [cytosol] + 2 H+ [extracellular space] + Menaquinone 7 [cytosol]
Subsystem: Membrane bioenergetics

1. NAPRTase, EC 2.4.2.11
   H+ + Nicotinate + 5-Phospho-alpha-D-ribose 1-diphosphate -> Nicotinate D-ribonucleotide + Diphosphate  (cytosol)
   Genes: WP_009374396.1
Subsystem: Nicotinate and nicotinamide metabolism

1. Ammomnium proton dissociation
   H+ + Ammonia <-> Ammonium  (cytosol)
   Genes: none (spontaneous)
Subsystem: Other

1. Nucleoside-triphosphatase (ATP), EC 3.6.4.9
   ATP + H2O -> ADP + H+ + Phosphate  (cytosol)
   Genes: WP_009375254.1 or WP_009375821.1 or WP_040342593.1
2. ATP maintenance requirement, EC 3.6.1.15, 3.6.1.3, 3.6.1.5
   ATP + H2O -> ADP + H+ + Phosphate  (cytosol)
   Genes: none (spontaneous)
Subsystem: Biomass and maintenance functions

1. Pyruvate dehydrogenase (lipoamide), EC 1.2.4.1
   H+ + Pyruvate + Lipoamide -> CO2 + S-Acetyldihydrolipoamide  (cytosol)
   Genes: WP_009379727.1 and WP_009379729.1
2. Pyruvate dehydrogenase (dihydrolipoamide) reversible, EC 2.3.1.12
   CoA + S-Acetyldihydrolipoamide <-> Acetyl-CoA + Dihydrolipoamide  (cytosol)
   Genes: WP_040342159.1
Subsystem: Gluconeogenesis

1. L-Phenylalanine carboxy-lyase, EC 4.1.1.53
   H+ + L-Phenylalanine -> CO2 + Phenethylamine  (cytosol)
   Genes: WP_009377688.1
2. Phenethylamine oxidase, EC 1.4.3.6
   H2O + O2 + Phenethylamine -> Hydrogen peroxide + Ammonium + Phenylacetaldehyde  (cytosol)
Subsystem: Phenylalanine metabolism

1. Polyphosphate kinase
   ATP + Diphosphate -> ADP + Inorganic triphosphate  (cytosol)
   Genes: WP_009380432.1 or WP_040341354.1
2. Polyphosphate kinase
   ATP + Phosphate -> ADP + Diphosphate  (cytosol)
   Genes: WP_040341354.1
Subsystem: Respiration

1. 4'-Phosphopantothenate:L-cysteine ligase, EC 6.3.2.5
   D-4'-Phosphopantothenate + ATP + L-Cysteine -> N-((R)-4-Phosphopantothenoyl)-L-cysteine + AMP + H+ + Diphosphate  (cytosol)
   Genes: coaBC [WP_009377163_1]
Subsystem: CoA Biosynthesis

1. Pyridoxine oxidase, EC 1.4.3.5
   O2 + Pyridoxine -> Hydrogen peroxide + Pyridoxal  (cytosol)
   Genes: WP_009376420.1
Subsystem: Vitamin B6 metabolism

1. Pyridoxal oxidase, EC 1.4.3.5
   2 Hydrogen peroxide + Pyridoxamine -> 2 H2O + Ammonium + 0.5 O2 + Pyridoxal  (cytosol)
   Genes: WP_009376420.1
Subsystem: Pyridoxine Metabolism

1. Sulfate adenylyltransferase, EC 2.7.7.4
   ATP + H+ + Sulfate -> Adenosine 5'-phosphosulfate + Diphosphate  (cytosol)
   Genes: WP_009379102.1 and WP_040342016.1
Subsystem: Nucleotides

1. D sorbitol transport in via proton symport
   H+ [extracellular space] + D-Sorbitol [extracellular space] -> H+ [cytosol] + D-Sorbitol [cytosol]
Subsystem: Secondary transporters

1. SHCHCS
   Isochorismate + Succinic semialdehyde -> 2-Succinyl-6-hydroxy-2,4-cyclohexadiene-1-carboxylate + Pyruvate  (cytosol)
   Genes: WP_009379045.1
2. SHCHF2
   Fe2+ + Sirohydrochlorin 2 -> 2 H+ + Siroheme  (cytosol)
   Genes: WP_009376245.1
Subsystem: Cofactor Metabolism

1. Succinyl-coA reductase (NADPH), EC 1.2.1.76
   H+ + NADPH + Succinyl-CoA <-> CoA + NADP+ + Succinic semialdehyde  (cytosol)
   Genes: WP_009376400.1
Subsystem: Oxidoreduction of electron transfer metabolites

1. Succinate transport via ABC system
   ATP [cytosol] + H2O [cytosol] + Succinate [extracellular space] -> ADP [cytosol] + H+ [cytosol] + Phosphate [cytosol] + Succinate [cytosol]
   Genes: WP_009380400.1
Subsystem: SUCC transport

1. Succinate dehydrogenase cytochrome b
   FADH2 + Ubiquinone -> FAD + Ubiquinol  (cytosol)
   Genes: WP_009377912.1
Subsystem: Energy Metabolism

1. Hydrogen peroxide reductase (thioredoxin), EC 1.11.1.16
   Hydrogen peroxide + Reduced thioredoxin -> 2 H2O + Oxidized thioredoxin  (cytosol)
   Genes: (WP_009376803.1 and WP_009379426.1) or (WP_009376880.1 and WP_009379426.1)
Subsystem: Cofactor and Prosthetic Group Metabolism

1. Tryptophan transaminase, EC 2.6.1.27
   2-Oxoglutarate + L-Tryptophan <-> L-Glutamate + Indolepyruvate  (cytosol)
   Genes: I6G93_RS00685 [WP_009374403_1] or WP_009377546.1
Subsystem: Tryptophan metabolism

1. Urease, EC 3.5.1.5
   2 H+ + H2O + Urea -> CO2 + 2 Ammonium  (cytosol)
   Genes: WP_009381305.1 and WP_009381306.1 and I6G93_RS10735 [WP_009381307_1]
Subsystem: UREA CYCLE

1. Uricase, EC 1.7.3.3
   2 H2O + O2 + Urate -> Allantoin + CO2 + Hydrogen peroxide  (cytosol)
   Genes: uraH [WP_009378005_1]
Subsystem: Nucleotides and nucleic acids